Butanol Biosynthesis in Staphylococcus aureus subsp. aureus MSSA476
Subsystem of Staphylococcus_aureus_subsp._aureus_MSSA476_SEED_model (yw595/SEED), a genome-scale metabolic model of Staphylococcus aureus subsp. aureus MSSA476. It holds 3 reactions and 4 genes.

1. (S)-3-Hydroxybutanoyl-CoA hydro-lyase (rxn02167), EC 4.2.1.17
   (S)-3-Hydroxybutyryl-CoA <-> H2O + Crotonyl-CoA  (cytosol)
   Genes: peg.197

2. Butanoyl-CoA:(acceptor) 2,3-oxidoreductase (rxn00868), EC 1.3.1.44
   NADH + H+ + Crotonyl-CoA -> NAD + Butyryl-CoA  (cytosol)
   Genes: (peg.139) or (peg.2153)

3. Acetyl-CoA:formate C-acetyltransferase (rxn00157), EC 2.3.1.54
   Acetyl-CoA + Formate <-> CoA + Pyruvate  (cytosol)
   Genes: peg.190